Imatm1 (ssbio/Alveolar-Macrophage): Steroid metabolism
Organism: Homo sapiens
11 reactions and 28 genes.

1. MAR01924
   cholesterol + STAR -> cholesterol-STAR  (cytosol)
   Genes: STARD7 or STARD8 or STARD13 or STAR or STARD9 or STARD4 or STARD5 or STARD6 or STARD10
   Evidence: PMID 15897605

2. MAR01926
   cholesterol-STAR -> cholesterol + STAR  (mitochondria)
   Evidence: PMID 16973755

3. 3alpha-hydroxy-5alpha-pregnan-20-one:NADP+ 3-oxidoreductase (A-specific), EC 1.1.1.213
   allopregnanolone + NADP+ <-> 5alpha-pregnane-3,20-dione + H+ + NADPH  (cytosol)
   Genes: AKR1C2 or AKR1C1 or AKR1C3 or AKR1C4

4. 5alpha-pregnane-3,20-dione:NADP+ delta4-oxidoreductase, EC 1.3.1.30
   5alpha-pregnane-3,20-dione + NADP+ <-> H+ + NADPH + progesterone  (cytosol)
   Genes: SRD5A3 or SRD5A1 or SRD5A2

5. MAR02005, EC 1.14.99.10
   allopregnanolone + H+ + NADH + O2 -> 21-hydroxyallopregnanolone + H2O + NAD+  (cytosol)
   Genes: CYP21A2
   Evidence: PMID 12376740

6. MAR07938, EC 1.14.99.9
   17alpha-hydroxyprogesterone + H+ + NADPH + 0.5 O2 -> 4-androstene-3,17-dione + acetaldehyde + H2O + NADP+  (endoplasmic reticulum)
   Genes: CYP17A1

7. Cortisol:NADP+ 11-oxidoreductase, EC 1.1.1.146
   cortisone + H+ + NADPH <-> cortisol + NADP+  (endoplasmic reticulum)
   Genes: HSD11B1

8. Estradiol-17beta:NAD+ 17-oxidoreductase, EC 1.1.1.62, 1.1.1.64
   estrone + H+ + NADH -> estradiol-17beta + NAD+  (endoplasmic reticulum)
   Genes: HSD17B6 or HSD17B2 or HSD17B1 or HSD17B7 or HSD17B12 or HSD17B11 or HSD17B8

9. 17-beta-estradiol 17-dehydrogenase, EC 1.1.1.62
   estrone + H+ + NADPH -> estradiol-17beta + NADP+  (endoplasmic reticulum)
   Genes: HSD17B6 or HSD17B2 or HSD17B1 or HSD17B7 or HSD17B12 or HSD17B11 or HSD17B8
   Evidence: PMID 19027824

10. MAR07970, EC 1.1.1.270
   androsterone + H+ + NADPH + 1.5 O2 -> 16alpha-hydroxydehydroepiandrosterone + 2 H2O + NADP+  (endoplasmic reticulum)
   Genes: HSD17B7

11. MAR07972, EC 5.3.3.1
   16alpha-hydroxydehydroepiandrosterone + H+ + NADPH -> 5alpha-androstane-3,17-dione + H2O + NADP+  (endoplasmic reticulum)
   Genes: HSD3B1 or HSD3B2

Genes: STARD7, STARD8, STARD13, STAR, STARD9, STARD4, STARD5, STARD6, STARD10, SRD5A3, SRD5A1, SRD5A2, AKR1C2, AKR1C1, AKR1C3, AKR1C4, CYP21A2, CYP17A1, HSD11B1, HSD17B6, HSD17B2, HSD17B1, HSD17B7, HSD17B12, HSD17B11, HSD17B8, HSD3B1, HSD3B2